One subsystem of P_copri_DSM18205 (cumbof/muODE), a genome-scale metabolic model of an organism or community that the file does not name: 6 reactions and 3 genes.

1. Acetyl-CoA carbon-dioxide ligase, EC 2.1.3.15
   Acetyl-CoA + carboxybiotin => Malonyl-CoA + BIOT  (cytosol)
   Genes: NZ_GG662012_1_183

2. Biotin:CoA ligase (AMP-forming), EC 6.3.4.15
   ATP + BIOT => PPi + Biotinyl-5-AMP  (cytosol)
   Genes: NZ_GG662007_1_552
   KEGG R01074; MetaNetX MNXR96208

3. Biotinyl-5'-AMP:apo-[carboxylase] ligase (AMP-forming), EC 6.3.4.15
   Biotinyl-5-AMP + Apo-[carboxylase] => H+ + AMP + Holo-[carboxylase]  (cytosol)
   Genes: NZ_GG662007_1_552
   KEGG R05145; MetaNetX MNXR109352

4. biotin-carboxyl-carrier-protein:carbon-dioxide ligase (ADP-forming), EC 6.3.4.14
   ATP + H2CO3 + Holo-[carboxylase] => Phosphate + H+ + ADP + Carboxybiotin-carboxyl-carrier protein  (cytosol)
   Genes: NZ_GG662012_1_182
   KEGG R04385; MetaNetX MNXR96330

5. Acetyl-CoA:carbon-dioxide ligase (ADP-forming), EC 2.1.3.15
   Acetyl-CoA + Carboxybiotin-carboxyl-carrier protein => Malonyl-CoA + Holo-[carboxylase]  (cytosol)
   Genes: NZ_GG662012_1_183
   KEGG R04386; MetaNetX MNXR95220

6. Biotin:apo-[acetyl-CoA:carbondioxide ligase (ADP-forming)] ligase (AMP-forming), EC 6.3.4.15
   ATP + BIOT + Apo-[acetyl-CoA carboxylase] => PPi + H+ + AMP + Holo-[acetyl-CoA carboxylase]  (cytosol)
   Genes: NZ_GG662007_1_552
   KEGG R04562; MetaNetX MNXR108967

Subsystem: biotin-carboxyl carrier protein assembly